Starch and sucrose metabolism in Corynebacterium testudinoris
Subsystem of KBase model GCF_001021045.1, a genome-scale metabolic model of Corynebacterium testudinoris. It holds 7 reactions and 5 genes.
The model file names no subsystems; reactions are grouped by the subsystem or pathway that their identifiers have in BiGG, VMH, KEGG or MetaCyc, so a group may be only a fragment of its pathway.

reaction | equation | compartment | EC | gene rule | PMID
Maltose alpha-D-glucosylmutase | Maltose <=> TRHL | cytosol | 5.4.99.16 | CTEST_RS09555 | -
ATP:alpha-D-glucose-1-phosphate adenylyltransferase | ATP + Glucose-1-phosphate <=> PPi + ADPglucose | cytosol | 2.7.7.27 | CTEST_RS04860 | -
Trehalose-6-phosphate phosphohydrolase | H2O + Trehalose 6-phosphate => Phosphate + TRHL | cytosol | 3.1.3.12 | CTEST_RS11285 | -
alpha,alpha-Trehalose-6-phosphate phosphoglucohydrolase | H2O + Trehalose 6-phosphate <=> D-Glucose + D-glucose-6-phosphate | cytosol | 3.2.1.122, 3.2.1.93 | CTEST_RS01860 | -
Amylomaltase (maltotetraose) | Maltose + Maltotetraose <=> D-Glucose + Maltopentaose | cytosol | 2.4.1.25, 2.4.1.8, 3.2.1.20 | CTEST_RS09500 | -
Amylomaltase (maltopentaose) | Maltose + Maltopentaose <=> D-Glucose + Maltohexaose | cytosol | 2.4.1.25, 2.4.1.8, 3.2.1.20 | CTEST_RS09500 | -
Amylomaltase (maltotriose) | Maltose + Amylotriose <=> D-Glucose + Maltotetraose | cytosol | 2.4.1.25, 2.4.1.8, 3.2.1.20 | CTEST_RS09500 | -

Genes: CTEST_RS09500, CTEST_RS09555, CTEST_RS04860, CTEST_RS11285, CTEST_RS01860